# Cardiolipin Biosynthesis CL(a-13:0/18:2(9Z,11Z)/i-16:0/a-13:0) (SMP0043502, PW044406)

Organism: Homo sapiens
Category: Disease

## Description
Cardiolipin (CL) is an important component of the inner mitochondrial membrane where it constitutes about 20% of the total lipid composition. It is essential for the optimal function of numerous enzymes that are involved in mitochondrial energy metabolism. (Wikipedia) Cardiolipin biosynthesis occurs mainly in the mitochondria, but there also exists an alternative synthesis route for CDP-diacylglycerol that takes place in the endoplasmic reticulum. This second route may supplement this pathway. All membrane-localized enzymes are coloured dark green in the image. First, dihydroxyacetone phosphate (or glycerone phosphate) from glycolysis is used by the cytosolic enzyme glycerol-3-phosphate dehydrogenase [NAD(+)] to synthesize sn-glycerol 3-phosphate. Second, the mitochondrial outer membrane enzyme glycerol-3-phosphate acyltransferase esterifies an acyl-group to the sn-1 position of sn-glycerol 3-phosphate to form 1-acyl-sn-glycerol 3-phosphate (lysophosphatidic acid or LPA). Third, the enzyme 1-acyl-sn-glycerol-3-phosphate acyltransferase converts LPA into phosphatidic acid (PA or 1,2-diacyl-sn-glycerol 3-phosphate) by esterifying an acyl-group to the sn-2 position of the glycerol backbone. PA is then transferred to the inner mitochondrial membrane to continue cardiolipin synthesis. Fourth, magnesium-dependent phosphatidate cytidylyltransferase catalyzes the conversion of PA into CDP-diacylglycerol. Fifth, CDP-diacylglycerol--glycerol-3-phosphate 3-phosphatidyltransferase synthesizes phosphatidylglycerophosphate (PGP). Sixth, phosphatidylglycerophosphatase and protein-tyrosine phosphatase dephosphorylates PGP to form phosphatidylglycerol (PG). Last, cardiolipin synthase catalyzes the synthesis of cardiolipin by transferring a phosphatidyl group from a second CDP-diacylglycerol to PG. It requires a divalent metal cation cofactor. Newly synthesized cardiolipins undergo remodeling, a process carried out by the enzyme tafazzin. A mutated tafazzin gene disrupts this post-synthetic remodeling and causes Barth syndrome (BTHS), an X-linked human disease (PMID: 16973164). BTHS patients seem to lack acyl specificity and consequently, many potential cardiolipin species can exist (PMID: 16226238).

## Steps
1. NADH + Dihydroxyacetone phosphate + Hydrogen Ion => NAD + Glycerol 3-phosphate; catalyst: Glycerol-3-phosphate dehydrogenase [NAD(+)], cytoplasmic (GPD1)
2. Anteisotridecanoyl-CoA + Glycerol 3-phosphate => Coenzyme A + LPA(a-13:0/0:0); catalyst: Glycerol-3-phosphate acyltransferase 1, mitochondrial (GPAM)
3. LPA(a-13:0/0:0) + (9Z,11Z)-Octadecadienoyl-CoA => Coenzyme A + PA(a-13:0/18:2(9Z,11Z)); catalyst: 1-acyl-sn-glycerol-3-phosphate acyltransferase epsilon (AGPAT5)
4. Cytidine triphosphate + PA(a-13:0/18:2(9Z,11Z)) => CDP-DG(a-13:0/18:2(9Z,11Z)) + Pyrophosphate; catalyst: Phosphatidate cytidylyltransferase 2 (CDS2); EC 2.7.7.41
5. CDP-DG(a-13:0/18:2(9Z,11Z)) + Glycerol 3-phosphate => Cytidine monophosphate + PGP(a-13:0/18:2(9Z,11Z)); catalyst: CDP-diacylglycerol--glycerol-3-phosphate 3-phosphatidyltransferase, mitochondrial (PGS1); EC 2.7.8.5
6. Water + PGP(a-13:0/18:2(9Z,11Z)) => PG(a-13:0/18:2(9Z,11Z)) + Phosphate; catalyst: Phosphatidylglycerophosphatase and protein-tyrosine phosphatase 1 (PTPMT1)
7. PG(a-13:0/18:2(9Z,11Z)) + CDP-DG(i-16:0/a-13:0) => Cytidine monophosphate + CL(a-13:0/18:2(9Z,11Z)/i-16:0/a-13:0); catalyst: Cardiolipin synthase (CRLS1)

## Linked pathways
Glycolysis via Dihydroxyacetone phosphate

## Proteins
Phosphatidate cytidylyltransferase 2 (CDS2, O95674); Cardiolipin synthase (CRLS1, Q9UJA2); CDP-diacylglycerol--glycerol-3-phosphate 3-phosphatidyltransferase, mitochondrial (PGS1, Q32NB8); Glycerol-3-phosphate acyltransferase 1, mitochondrial (GPAM, Q9HCL2); Glycerol-3-phosphate dehydrogenase [NAD(+)], cytoplasmic (GPD1, P21695); Phosphatidylglycerophosphatase and protein-tyrosine phosphatase 1 (PTPMT1, Q8WUK0); 1-acyl-sn-glycerol-3-phosphate acyltransferase epsilon (AGPAT5, Q9NUQ2)

## Metabolites
(9Z,11Z)-Octadecadienoyl-CoA; Anteisotridecanoyl-CoA; CDP-DG(a-13:0/18:2(9Z,11Z)); CDP-DG(i-16:0/a-13:0); CL(a-13:0/18:2(9Z,11Z)/i-16:0/a-13:0); Coenzyme A; Cytidine monophosphate; Cytidine triphosphate; Dihydroxyacetone phosphate; Glycerol 3-phosphate; Hydrogen Ion; LPA(a-13:0/0:0); NAD; NADH; PA(a-13:0/18:2(9Z,11Z)); PG(a-13:0/18:2(9Z,11Z)); PGP(a-13:0/18:2(9Z,11Z)); Phosphate; Pyrophosphate; Water

## References
PMID 16678169, PMID 21173190, PMID 22409430, PMID 18238778, PMID 16460752, PMID 24549054, PMID 7772607, PMID 14702039, PMID 17974005